Reactions with no subsystem in an organism or community that the file does not name (part 3 of 11)
Subsystem of Y7 (cnapy-org/metabolic-pathway-maps), a genome-scale metabolic model of an organism or community that the file does not name. It holds 2210 reactions.

528. GPI-anchor assembly, step 6 (r_0520)
   6-O-[alpha-D-mannosyl-(1->4)-alpha-D-glucosaminyl]-O-acyl-1-phosphatidyl-1D-myo-inositol + phosphatidylethanolamine <=> 6-O-{2-O-[(2-aminoethyl)phosphoryl]-alpha-D-mannosyl-(1->4)-alpha-D-glucosaminyl}-O-acyl-1-phosphatidyl-1D-myo-inositol  (endoplasmic reticulum)

529. GPI-anchor assembly, step 7 (r_0521)
   6-O-{2-O-[(2-aminoethyl)phosphoryl]-alpha-D-mannosyl-(1->4)-alpha-D-glucosaminyl}-O-acyl-1-phosphatidyl-1D-myo-inositol + dolichyl D-mannosyl phosphate <=> 6-O-{alpha-D-mannosyl-(1->6)-2-O-[(2-aminoethyl)phosphoryl]-alpha-D-mannosyl-(1->4)-alpha-D-glucosaminyl}-O-acyl-1-phosphatidyl-1D-myo-inositol + dolichyl phosphate  (endoplasmic reticulum)

530. GPI-anchor assembly, step 8 (r_0522)
   6-O-{alpha-D-mannosyl-(1->6)-2-O-[(2-aminoethyl)phosphoryl]-alpha-D-mannosyl-(1->4)-alpha-D-glucosaminyl}-O-acyl-1-phosphatidyl-1D-myo-inositol + dolichyl D-mannosyl phosphate <=> 6-O-{alpha-D-mannosyl-(1->2)-alpha-D-mannosyl-(1->6)-2-O-[(2-aminoethyl)phosphoryl]-alpha-D-mannosyl-(1->4)-alpha-D-glucosaminyl}-O-acyl-1-phosphatidyl-1D-myo-inositol  (endoplasmic reticulum)

531. GPI-anchor assembly, step 9 (r_0523)
   6-O-{alpha-D-mannosyl-(1->2)-alpha-D-mannosyl-(1->6)-2-O-[(2-aminoethyl)phosphoryl]-alpha-D-mannosyl-(1->4)-alpha-D-glucosaminyl}-O-acyl-1-phosphatidyl-1D-myo-inositol + phosphatidylethanolamine <=> 6-[6-(2-aminoethylphosphoryl)-alpha-mannosyl-(1->6)-2-(2-aminoethylphosphoryl)-alpha-mannosyl-(1->6)-alpha-2-(2-aminoethylphosphoryl)mannosyl-(1->4)-alpha-glucosaminyl]-O-acyl-1-phosphatidyl-1D-myo-inositol + diglyceride  (endoplasmic reticulum)

532. valyl-tRNA synthetase (r_1090)
   ATP + L-valine + tRNA(Val), mitchondrial => AMP + diphosphate + Val-tRNA(Val)  (mitochondrion)

533. ethanolamine kinase (r_0368)
   ATP + ethanolamine => ADP + H+ + O-phosphoethanolamine  (cytoplasm)

534. PI 3-P phosphatase (1-18:1, 2-18:1), Golgi membrane (r_3143)
   H2O + 1-phosphatidyl-1D-myo-inositol 3-phosphate (1-18:1, 2-18:1) => phosphate + 1-phosphatidyl-1D-myo-inositol (1-18:1, 2-18:1)  (Golgi membrane)

535. phosphatidylinositol 4-kinase (1-18:1, 2-18:1), Golgi membrane (r_2843)
   ATP + 1-phosphatidyl-1D-myo-inositol (1-18:1, 2-18:1) => H+ + ADP + 1-phosphatidyl-1D-myo-inositol 4-phosphate (1-18:1, 2-18:1)  (Golgi membrane)

536. PI 4-P phosphatase (1-18:1, 2-18:1), Golgi membrane (r_3175)
   H2O + 1-phosphatidyl-1D-myo-inositol 4-phosphate (1-18:1, 2-18:1) => phosphate + 1-phosphatidyl-1D-myo-inositol (1-18:1, 2-18:1)  (Golgi membrane)

537. PI 3-P phosphatase (1-18:0, 2-18:1), Golgi membrane (r_3142)
   H2O + 1-phosphatidyl-1D-myo-inositol 3-phosphate (1-18:0, 2-18:1) => phosphate + 1-phosphatidyl-1D-myo-inositol (1-18:0, 2-18:1)  (Golgi membrane)

538. phosphatidylinositol 4-kinase (1-18:0, 2-18:1), Golgi membrane (r_2842)
   ATP + 1-phosphatidyl-1D-myo-inositol (1-18:0, 2-18:1) => H+ + ADP + 1-phosphatidyl-1D-myo-inositol 4-phosphate (1-18:0, 2-18:1)  (Golgi membrane)

539. PI 4-P phosphatase (1-18:0, 2-18:1), Golgi membrane (r_3174)
   H2O + 1-phosphatidyl-1D-myo-inositol 4-phosphate (1-18:0, 2-18:1) => phosphate + 1-phosphatidyl-1D-myo-inositol (1-18:0, 2-18:1)  (Golgi membrane)

540. PI 3,5-P2 phosphatase (1-16:0, 2-18:1), cytoplasm (r_3188)
   H2O + 1-phosphatidyl-1D-myo-inositol 3,5-bisphosphate (1-16:0, 2-18:1) => phosphate + 1-phosphatidyl-1D-myo-inositol 3-phosphate (1-16:0, 2-18:1)  (cytoplasm)

541. PI 3-P phosphatase (1-16:0, 2-18:1), cytoplasm (r_3124)
   H2O + 1-phosphatidyl-1D-myo-inositol 3-phosphate (1-16:0, 2-18:1) => phosphate + 1-phosphatidyl-1D-myo-inositol (1-16:0, 2-18:1)  (cytoplasm)

542. isa 1-phosphatidyl-1D-myo-inositol for PI (1-16:0, 2-18:1) (r_3967)
   1-phosphatidyl-1D-myo-inositol (1-16:0, 2-18:1) => 1-phosphatidyl-1D-myo-inositol  (cytoplasm)

543. PI 3-P phosphatase (1-16:0, 2-18:1), Golgi membrane (r_3140)
   H2O + 1-phosphatidyl-1D-myo-inositol 3-phosphate (1-16:0, 2-18:1) => phosphate + 1-phosphatidyl-1D-myo-inositol (1-16:0, 2-18:1)  (Golgi membrane)

544. phosphatidylinositol 4-kinase (1-16:0, 2-18:1), Golgi membrane (r_2840)
   ATP + 1-phosphatidyl-1D-myo-inositol (1-16:0, 2-18:1) => H+ + ADP + 1-phosphatidyl-1D-myo-inositol 4-phosphate (1-16:0, 2-18:1)  (Golgi membrane)

545. PI 4-P phosphatase (1-16:0, 2-18:1), Golgi membrane (r_3172)
   H2O + 1-phosphatidyl-1D-myo-inositol 4-phosphate (1-16:0, 2-18:1) => phosphate + 1-phosphatidyl-1D-myo-inositol (1-16:0, 2-18:1)  (Golgi membrane)

546. 5'-nucleotidase (dCMP) (r_1615)
   dCMP + H2O => deoxycytidine + phosphate  (cytoplasm)

547. deoxycytidine deaminase (r_0329)
   deoxycytidine + H+ + H2O => 2'-deoxyuridine + ammonium  (cytoplasm)

548. deoxyuridine kinase (ATP:deoxyuridine) (r_1734)
   2'-deoxyuridine + ATP => ADP + dUMP + H+  (cytoplasm)

549. 5'-nucleotidase (dUMP) (r_1618)
   dUMP + H2O => 2'-deoxyuridine + phosphate  (cytoplasm)

550. uridylate kinase (dUMP) (r_1079)
   ATP + dUMP => ADP + dUDP  (cytoplasm)

551. 5'-nucleotidase (AMP) (r_1613)
   AMP + H2O => adenosine + phosphate  (cytoplasm)

552. 2-deoxy-D-arabino-heptulosonate 7-phosphate synthetase (r_0020)
   D-erythrose 4-phosphate + H2O + phosphoenolpyruvate => 7-phospho-2-dehydro-3-deoxy-D-arabino-heptonic acid + phosphate  (mitochondrion)

553. phosphatidylinositol 4-kinase (1-18:0, 2-16:1), vacuolar membrane (r_2830)
   ATP + 1-phosphatidyl-1D-myo-inositol (1-18:0, 2-16:1) => H+ + ADP + 1-phosphatidyl-1D-myo-inositol 4-phosphate (1-18:0, 2-16:1)  (vacuolar membrane)

554. phosphatidylinositol 4-kinase (1-18:1, 2-16:1), vacuolar membrane (r_2831)
   ATP + 1-phosphatidyl-1D-myo-inositol (1-18:1, 2-16:1) => H+ + ADP + 1-phosphatidyl-1D-myo-inositol 4-phosphate (1-18:1, 2-16:1)  (vacuolar membrane)

555. phosphatidylinositol 4-kinase (1-16:0, 2-18:1), vacuolar membrane (r_2832)
   ATP + 1-phosphatidyl-1D-myo-inositol (1-16:0, 2-18:1) => H+ + ADP + 1-phosphatidyl-1D-myo-inositol 4-phosphate (1-16:0, 2-18:1)  (vacuolar membrane)

556. phosphatidylinositol 4-kinase (1-16:1, 2-18:1), vacuolar membrane (r_2833)
   ATP + 1-phosphatidyl-1D-myo-inositol (1-16:1, 2-18:1) => H+ + ADP + 1-phosphatidyl-1D-myo-inositol 4-phosphate (1-16:1, 2-18:1)  (vacuolar membrane)

557. 5-formethyltetrahydrofolate cyclo-ligase (r_0084)
   5-formyltetrahydrofolic acid + ATP => 5,10-methenyl-THF + ADP + phosphate  (cytoplasm)

558. PI 3,5-P2 phosphatase (1-18:1, 2-16:1), cytoplasm (r_3187)
   H2O + 1-phosphatidyl-1D-myo-inositol 3,5-bisphosphate (1-18:1, 2-16:1) => phosphate + 1-phosphatidyl-1D-myo-inositol 3-phosphate (1-18:1, 2-16:1)  (cytoplasm)

559. PI 3-P phosphatase (1-18:1, 2-16:1), cytoplasm (r_3123)
   H2O + 1-phosphatidyl-1D-myo-inositol 3-phosphate (1-18:1, 2-16:1) => phosphate + 1-phosphatidyl-1D-myo-inositol (1-18:1, 2-16:1)  (cytoplasm)

560. isa 1-phosphatidyl-1D-myo-inositol for PI (1-18:1, 2-16:1) (r_3966)
   1-phosphatidyl-1D-myo-inositol (1-18:1, 2-16:1) => 1-phosphatidyl-1D-myo-inositol  (cytoplasm)

561. PI 3,5-P2 phosphatase (1-18:0, 2-16:1), cytoplasm (r_3186)
   H2O + 1-phosphatidyl-1D-myo-inositol 3,5-bisphosphate (1-18:0, 2-16:1) => phosphate + 1-phosphatidyl-1D-myo-inositol 3-phosphate (1-18:0, 2-16:1)  (cytoplasm)

562. PI 3-P phosphatase (1-18:0, 2-16:1), cytoplasm (r_3122)
   H2O + 1-phosphatidyl-1D-myo-inositol 3-phosphate (1-18:0, 2-16:1) => phosphate + 1-phosphatidyl-1D-myo-inositol (1-18:0, 2-16:1)  (cytoplasm)

563. isa 1-phosphatidyl-1D-myo-inositol for PI (1-18:0, 2-16:1) (r_3965)
   1-phosphatidyl-1D-myo-inositol (1-18:0, 2-16:1) => 1-phosphatidyl-1D-myo-inositol  (cytoplasm)

564. PI 3,5-P2 phosphatase (1-16:1, 2-16:1), cytoplasm (r_3185)
   H2O + 1-phosphatidyl-1D-myo-inositol 3,5-bisphosphate (1-16:1, 2-16:1) => phosphate + 1-phosphatidyl-1D-myo-inositol 3-phosphate (1-16:1, 2-16:1)  (cytoplasm)

565. PI 3-P phosphatase (1-16:1, 2-16:1), cytoplasm (r_3121)
   H2O + 1-phosphatidyl-1D-myo-inositol 3-phosphate (1-16:1, 2-16:1) => phosphate + 1-phosphatidyl-1D-myo-inositol (1-16:1, 2-16:1)  (cytoplasm)

566. isa 1-phosphatidyl-1D-myo-inositol for PI (1-16:1, 2-16:1) (r_3964)
   1-phosphatidyl-1D-myo-inositol (1-16:1, 2-16:1) => 1-phosphatidyl-1D-myo-inositol  (cytoplasm)

567. PI 3,5-P2 phosphatase (1-16:0, 2-16:1), cytoplasm (r_3184)
   H2O + 1-phosphatidyl-1D-myo-inositol 3,5-bisphosphate (1-16:0, 2-16:1) => phosphate + 1-phosphatidyl-1D-myo-inositol 3-phosphate (1-16:0, 2-16:1)  (cytoplasm)

568. PI 3-P phosphatase (1-16:0, 2-16:1), cytoplasm (r_3120)
   H2O + 1-phosphatidyl-1D-myo-inositol 3-phosphate (1-16:0, 2-16:1) => phosphate + 1-phosphatidyl-1D-myo-inositol (1-16:0, 2-16:1)  (cytoplasm)

569. isa 1-phosphatidyl-1D-myo-inositol for PI (1-16:0, 2-16:1) (r_3963)
   1-phosphatidyl-1D-myo-inositol (1-16:0, 2-16:1) => 1-phosphatidyl-1D-myo-inositol  (cytoplasm)

570. PI 3,5-P2 phosphatase (1-16:1, 2-18:1), cell envelope (r_3181)
   H2O + 1-phosphatidyl-1D-myo-inositol 3,5-bisphosphate (1-16:1, 2-18:1) => phosphate + 1-phosphatidyl-1D-myo-inositol 3-phosphate (1-16:1, 2-18:1)  (cell envelope)

571. PI 3-P phosphatase (1-16:1, 2-18:1), cell envelope (r_3117)
   H2O + 1-phosphatidyl-1D-myo-inositol 3-phosphate (1-16:1, 2-18:1) => 1-phosphatidyl-1D-myo-inositol (1-16:1, 2-18:1) + phosphate  (cell envelope)

572. phosphatidylinositol 4-kinase (1-16:1, 2-18:1), cell envelope (r_2825)
   ATP + 1-phosphatidyl-1D-myo-inositol (1-16:1, 2-18:1) => H+ + ADP + 1-phosphatidyl-1D-myo-inositol 4-phosphate (1-16:1, 2-18:1)  (cell envelope)

573. PI 4-P phosphatase (1-16:1, 2-18:1), cell envelope (r_3149)
   1-phosphatidyl-1D-myo-inositol 4-phosphate (1-16:1, 2-18:1) + H2O => 1-phosphatidyl-1D-myo-inositol (1-16:1, 2-18:1) + phosphate  (cell envelope)

574. PI phospholipase B (1-16:1, 2-18:1), cell envelope (r_3075)
   1-phosphatidyl-1D-myo-inositol (1-16:1, 2-18:1) + H2O => H+ + oleate + 1-acylglycerophosphoinositol (16:1)  (cell envelope)

575. LPI phospholipase B (16:1), cell envelope (r_3079)
   H2O + 1-acylglycerophosphoinositol (16:1) => H+ + palmitoleate + 1-(sn-glycero-3-phospho)-1D-myo-inositol  (cell envelope)

576. PI 4-P 5-kinase (1-16:1, 2-18:1), cell envelope (r_2873)
   ATP + 1-phosphatidyl-1D-myo-inositol 4-phosphate (1-16:1, 2-18:1) => H+ + ADP + 1-phosphatidyl-1D-myo-inositol 4,5-bisphosphate (1-16:1, 2-18:1)  (cell envelope)

577. PI 4,5-P2 phosphatase (1-16:1, 2-18:1), cell envelope (r_3197)
   1-phosphatidyl-1D-myo-inositol 4,5-bisphosphate (1-16:1, 2-18:1) + H2O => 1-phosphatidyl-1D-myo-inositol 4-phosphate (1-16:1, 2-18:1) + phosphate  (cell envelope)

578. PI 3,5-P2 phosphatase (1-16:0, 2-18:1), cell envelope (r_3180)
   H2O + 1-phosphatidyl-1D-myo-inositol 3,5-bisphosphate (1-16:0, 2-18:1) => phosphate + 1-phosphatidyl-1D-myo-inositol 3-phosphate (1-16:0, 2-18:1)  (cell envelope)

579. PI 3-P phosphatase (1-16:0, 2-18:1), cell envelope (r_3116)
   H2O + 1-phosphatidyl-1D-myo-inositol 3-phosphate (1-16:0, 2-18:1) => 1-phosphatidyl-1D-myo-inositol (1-16:0, 2-18:1) + phosphate  (cell envelope)

580. phosphatidylinositol 4-kinase (1-16:0, 2-18:1), cell envelope (r_2824)
   ATP + 1-phosphatidyl-1D-myo-inositol (1-16:0, 2-18:1) => H+ + ADP + 1-phosphatidyl-1D-myo-inositol 4-phosphate (1-16:0, 2-18:1)  (cell envelope)

581. PI 4-P phosphatase (1-16:0, 2-18:1), cell envelope (r_3148)
   1-phosphatidyl-1D-myo-inositol 4-phosphate (1-16:0, 2-18:1) + H2O => 1-phosphatidyl-1D-myo-inositol (1-16:0, 2-18:1) + phosphate  (cell envelope)

582. PI phospholipase B (1-16:0, 2-18:1), cell envelope (r_3074)
   1-phosphatidyl-1D-myo-inositol (1-16:0, 2-18:1) + H2O => H+ + oleate + 1-acylglycerophosphoinositol (16:0)  (cell envelope)

583. LPI phospholipase B (16:0), cell envelope (r_3078)
   H2O + 1-acylglycerophosphoinositol (16:0) => H+ + palmitate + 1-(sn-glycero-3-phospho)-1D-myo-inositol  (cell envelope)

584. PI 4-P 5-kinase (1-16:0, 2-18:1), cell envelope (r_2872)
   ATP + 1-phosphatidyl-1D-myo-inositol 4-phosphate (1-16:0, 2-18:1) => H+ + ADP + 1-phosphatidyl-1D-myo-inositol 4,5-bisphosphate (1-16:0, 2-18:1)  (cell envelope)

585. PI 4,5-P2 phosphatase (1-16:0, 2-18:1), cell envelope (r_3196)
   1-phosphatidyl-1D-myo-inositol 4,5-bisphosphate (1-16:0, 2-18:1) + H2O => 1-phosphatidyl-1D-myo-inositol 4-phosphate (1-16:0, 2-18:1) + phosphate  (cell envelope)

586. PE phospholipase B (1-16:1, 2-18:1), cell envelope (r_3051)
   H2O + phosphatidylethanolamine (1-16:1, 2-18:1) => H+ + oleate + 1-acylglycerophosphoethanolamine (16:1)  (cell envelope)

587. LPE phospholipase B (16:1), cell envelope (r_3055)
   H2O + 1-acylglycerophosphoethanolamine (16:1) => H+ + palmitoleate + sn-glycero-3-phosphoethanolamine  (cell envelope)

588. PE phospholipase B (1-16:0, 2-18:1), cell envelope (r_3050)
   H2O + phosphatidylethanolamine (1-16:0, 2-18:1) => H+ + oleate + 1-acylglycerophosphoethanolamine (16:0)  (cell envelope)

589. LPE phospholipase B (16:0), cell envelope (r_3054)
   H2O + 1-acylglycerophosphoethanolamine (16:0) => H+ + palmitate + sn-glycero-3-phosphoethanolamine  (cell envelope)

590. PE phospholipase B (1-18:1, 2-18:1), cell envelope (r_3053)
   H2O + phosphatidylethanolamine (1-18:1, 2-18:1) => H+ + oleate + 1-acylglycerophosphoethanolamine (18:1)  (cell envelope)

591. PE phospholipase B (1-18:0, 2-18:1), cell envelope (r_3052)
   H2O + phosphatidylethanolamine (1-18:0, 2-18:1) => H+ + oleate + 1-acylglycerophosphoethanolamine (18:0)  (cell envelope)

592. PS phospholipase B (1-16:1, 2-16:1), cell envelope (r_3059)
   H2O + phosphatidyl-L-serine (1-16:1, 2-16:1) => H+ + palmitoleate + 1-acylglycerophosphoserine (16:1)  (cell envelope)

593. LPS phospholipase B (16:1), cell envelope (r_3067)
   H2O + 1-acylglycerophosphoserine (16:1) => H+ + palmitoleate + sn-glycero-3-phosphoserine  (cell envelope)

594. PS phospholipase B (1-16:0, 2-16:1), cell envelope (r_3058)
   H2O + phosphatidyl-L-serine (1-16:0, 2-16:1) => H+ + palmitoleate + 1-acylglycerophosphoserine (16:0)  (cell envelope)

595. LPS phospholipase B (16:0), cell envelope (r_3066)
   H2O + 1-acylglycerophosphoserine (16:0) => H+ + palmitate + sn-glycero-3-phosphoserine  (cell envelope)

596. hydrogen peroxide reductase (thioredoxin) (r_0552)
   hydrogen peroxide + TRX1 => 2 H2O + TRX1 disulphide  (peroxisome)

597. pyridoxine oxidase (r_0956)
   oxygen + pyridoxine => hydrogen peroxide + pyridoxal  (cytoplasm)

598. pyridoxal kinase (r_2025)
   ATP + pyridoxal => ADP + H+ + pyridoxal 5'-phosphate  (cytoplasm)

599. pyridoxal oxidase (r_0953)
   ammonium + 2 H2O + 0.5 oxygen + pyridoxal => 2 hydrogen peroxide + pyridoxamine  (cytoplasm)

600. pyridoxamine kinase (r_2026)
   ATP + pyridoxamine => ADP + H+ + pyridoxamine 5'-phosphate  (cytoplasm)

601. pyridoxamine phosphatase (r_2027)
   H2O + pyridoxamine 5'-phosphate => phosphate + pyridoxamine  (cytoplasm)

602. pyridoxamine 5'-phosphate oxidase (r_0954)
   H2O + oxygen + pyridoxamine 5'-phosphate => ammonium + hydrogen peroxide + pyridoxal 5'-phosphate  (cytoplasm)

603. NADH kinase (r_0771)
   ATP + NADH => ADP + H+ + NADPH  (cytoplasm)

604. NADH kinase mitochondrial (r_0772)
   ATP + NADH => ADP + H+ + NADPH  (mitochondrion)

605. NAPRtase (r_0775)
   H+ + nicotinate + PRPP => diphosphate + nicotinic acid D-ribonucleotide  (mitochondrion)

606. aldehyde dehydrogenase (2-phenylethanol, NAD) (r_0170)
   H+ + NADH + phenylacetaldehyde => 2-phenylethanol + NAD  (mitochondrion)

607. aldehyde dehydrogenase (indole-3-acetaldehyde, NAD) (r_0176)
   H2O + indol-3-ylacetaldehyde + NAD => 2 H+ + indole-3-acetate + NADH  (mitochondrion)

608. aldehyde dehydrogenase (acetylaldehyde, NAD) (r_0174)
   acetaldehyde + H2O + NAD => acetate + 2 H+ + NADH  (mitochondrion)

609. exo-1,3-beta-glucan glucohydrase (r_0370)
   (1->3)-beta-D-glucan + H2O => D-glucose  (extracellular)

610. CDP-diacylglycerol synthase (1-16:0, 2-16:1), mitochondrial membrane (r_2440)
   phosphatidate (1-16:0, 2-16:1) + CTP + H+ <=> diphosphate + CDP-diacylglycerol (1-16:0, 2-16:1)  (mitochondrial membrane)

611. CL synthase (1-16:0, 2-16:1, 3-16:0, 4-16:1), mitochondrial membrane (r_2548)
   CDP-diacylglycerol (1-16:0, 2-16:1) + phosphatidylglycerol (1-16:0, 2-16:1) => H+ + CMP + cardiolipin (1-16:0, 2-16:1, 3-16:0, 4-16:1)  (mitochondrial membrane)

612. CL (1-16:0, 2-16:1, 3-16:0, 4-16:1) phospholipase (1-position), mitochondrial membrane (r_2584)
   H2O + cardiolipin (1-16:0, 2-16:1, 3-16:0, 4-16:1) => H+ + monolysocardiolipin (2-16:1, 3-16:0, 4-16:1) + palmitate  (mitochondrial membrane)

613. MLCL (2-16:1, 3-16:0, 4-16:1):PC (1-16:1, 2-16:1) acyltransferase, mitochondrial membrane (r_2621)
   monolysocardiolipin (2-16:1, 3-16:0, 4-16:1) + phosphatidylcholine (1-16:1, 2-16:1) <=> cardiolipin (1-16:1, 2-16:1, 3-16:0, 4-16:1) + 1-acylglycerophosphocholine (16:1)  (mitochondrial membrane)

614. MLCL (2-16:1, 3-16:0, 4-16:1):PC (1-16:0, 2-16:1) acyltransferase, mitochondrial membrane (r_2620)
   monolysocardiolipin (2-16:1, 3-16:0, 4-16:1) + phosphatidylcholine (1-16:0, 2-16:1) <=> cardiolipin (1-16:1, 2-16:1, 3-16:0, 4-16:1) + 1-acylglycerophosphocholine (16:0)  (mitochondrial membrane)

615. MLCL (2-16:1, 3-16:0, 4-16:1):PC (1-18:1, 2-16:1) acyltransferase, mitochondrial membrane (r_2623)
   monolysocardiolipin (2-16:1, 3-16:0, 4-16:1) + phosphatidylcholine (1-18:1, 2-16:1) <=> cardiolipin (1-16:1, 2-16:1, 3-16:0, 4-16:1) + 1-acylglycerophosphocholine (18:1)  (mitochondrial membrane)

616. MLCL (2-16:1, 3-16:0, 4-16:1):PC (1-18:0, 2-16:1) acyltransferase, mitochondrial membrane (r_2622)
   monolysocardiolipin (2-16:1, 3-16:0, 4-16:1) + phosphatidylcholine (1-18:0, 2-16:1) <=> cardiolipin (1-16:1, 2-16:1, 3-16:0, 4-16:1) + 1-acylglycerophosphocholine (18:0)  (mitochondrial membrane)

617. CL (1-16:1, 2-16:1, 3-16:0, 4-16:1) phospholipase (3-position), mitochondrial membrane (r_2605)
   H2O + cardiolipin (1-16:1, 2-16:1, 3-16:0, 4-16:1) => H+ + palmitate + monolysocardiolipin (1-16:1, 2-16:1, 4-16:1)  (mitochondrial membrane)

618. MLCL (1-16:1, 2-16:1, 4-16:1):PC (1-16:1, 2-16:1) acyltransferase, mitochondrial membrane (r_2733)
   monolysocardiolipin (1-16:1, 2-16:1, 4-16:1) + phosphatidylcholine (1-16:1, 2-16:1) <=> cardiolipin (1-16:1, 2-16:1, 3-16:1, 4-16:1) + 1-acylglycerophosphocholine (16:1)  (mitochondrial membrane)

619. MLCL (2-16:1, 3-16:1, 4-16:1):PC (1-18:1, 2-16:1) acyltransferase, mitochondrial membrane (r_2631)
   monolysocardiolipin (2-16:1, 3-16:1, 4-16:1) + phosphatidylcholine (1-18:1, 2-16:1) <=> cardiolipin (1-16:1, 2-16:1, 3-16:1, 4-16:1) + 1-acylglycerophosphocholine (18:1)  (mitochondrial membrane)

620. MLCL (1-16:1, 2-16:1, 4-16:1):PC (1-18:1, 2-16:1) acyltransferase, mitochondrial membrane (r_2735)
   monolysocardiolipin (1-16:1, 2-16:1, 4-16:1) + phosphatidylcholine (1-18:1, 2-16:1) <=> cardiolipin (1-16:1, 2-16:1, 3-16:1, 4-16:1) + 1-acylglycerophosphocholine (18:1)  (mitochondrial membrane)

621. MLCL (1-16:1, 2-16:1, 4-16:1):PC (1-18:0, 2-16:1) acyltransferase, mitochondrial membrane (r_2734)
   monolysocardiolipin (1-16:1, 2-16:1, 4-16:1) + phosphatidylcholine (1-18:0, 2-16:1) <=> cardiolipin (1-16:1, 2-16:1, 3-16:1, 4-16:1) + 1-acylglycerophosphocholine (18:0)  (mitochondrial membrane)

622. MLCL (1-16:1, 2-16:1, 4-16:1):PC (1-16:0, 2-16:1) acyltransferase, mitochondrial membrane (r_2732)
   monolysocardiolipin (1-16:1, 2-16:1, 4-16:1) + phosphatidylcholine (1-16:0, 2-16:1) <=> cardiolipin (1-16:1, 2-16:1, 3-16:1, 4-16:1) + 1-acylglycerophosphocholine (16:0)  (mitochondrial membrane)

623. MLCL (2-16:1, 3-16:1, 4-16:1):PC (1-18:0, 2-16:1) acyltransferase, mitochondrial membrane (r_2630)
   monolysocardiolipin (2-16:1, 3-16:1, 4-16:1) + phosphatidylcholine (1-18:0, 2-16:1) <=> cardiolipin (1-16:1, 2-16:1, 3-16:1, 4-16:1) + 1-acylglycerophosphocholine (18:0)  (mitochondrial membrane)

624. MLCL (2-16:1, 3-16:1, 4-16:1):PC (1-16:0, 2-16:1) acyltransferase, mitochondrial membrane (r_2628)
   monolysocardiolipin (2-16:1, 3-16:1, 4-16:1) + phosphatidylcholine (1-16:0, 2-16:1) <=> cardiolipin (1-16:1, 2-16:1, 3-16:1, 4-16:1) + 1-acylglycerophosphocholine (16:0)  (mitochondrial membrane)

625. MLCL (2-16:1, 3-16:1, 4-16:1):PC (1-16:1, 2-16:1) acyltransferase, mitochondrial membrane (r_2629)
   monolysocardiolipin (2-16:1, 3-16:1, 4-16:1) + phosphatidylcholine (1-16:1, 2-16:1) <=> cardiolipin (1-16:1, 2-16:1, 3-16:1, 4-16:1) + 1-acylglycerophosphocholine (16:1)  (mitochondrial membrane)

626. lysoPC acyltransferase (1-16:1, 2-16:1), mitochondrial membrane (r_2814)
   1-acylglycerophosphocholine (16:1) + palmitoleoyl-CoA => phosphatidylcholine (1-16:1, 2-16:1) + CoA  (mitochondrial membrane)

627. MLCL (1-16:0, 2-16:1, 4-18:1):PC (1-16:1, 2-16:1) acyltransferase, mitochondrial membrane (r_2725)
   monolysocardiolipin (1-16:0, 2-16:1, 4-18:1) + phosphatidylcholine (1-16:1, 2-16:1) <=> cardiolipin (1-16:0, 2-16:1, 3-16:1, 4-18:1) + 1-acylglycerophosphocholine (16:1)  (mitochondrial membrane)

628. MLCL (1-16:0, 2-16:1, 4-18:1):PC (1-16:0, 2-16:1) acyltransferase, mitochondrial membrane (r_2724)
   monolysocardiolipin (1-16:0, 2-16:1, 4-18:1) + phosphatidylcholine (1-16:0, 2-16:1) <=> cardiolipin (1-16:0, 2-16:1, 3-16:1, 4-18:1) + 1-acylglycerophosphocholine (16:0)  (mitochondrial membrane)

629. MLCL (1-16:0, 2-16:1, 4-18:1):PC (1-18:0, 2-16:1) acyltransferase, mitochondrial membrane (r_2726)
   monolysocardiolipin (1-16:0, 2-16:1, 4-18:1) + phosphatidylcholine (1-18:0, 2-16:1) <=> cardiolipin (1-16:0, 2-16:1, 3-16:1, 4-18:1) + 1-acylglycerophosphocholine (18:0)  (mitochondrial membrane)

630. MLCL (1-16:0, 2-16:1, 4-18:1):PC (1-18:1, 2-16:1) acyltransferase, mitochondrial membrane (r_2727)
   monolysocardiolipin (1-16:0, 2-16:1, 4-18:1) + phosphatidylcholine (1-18:1, 2-16:1) <=> cardiolipin (1-16:0, 2-16:1, 3-16:1, 4-18:1) + 1-acylglycerophosphocholine (18:1)  (mitochondrial membrane)

631. CL (1-16:0, 2-16:1, 3-16:1, 4-18:1) phospholipase (1-position), mitochondrial membrane (r_2589)
   H2O + cardiolipin (1-16:0, 2-16:1, 3-16:1, 4-18:1) => H+ + palmitate + monolysocardiolipin (2-16:1, 3-16:1, 4-18:1)  (mitochondrial membrane)

632. MLCL (2-16:1, 3-16:1, 4-18:1):PC (1-18:1, 2-18:1) acyltransferase, mitochondrial membrane (r_2667)
   monolysocardiolipin (2-16:1, 3-16:1, 4-18:1) + phosphatidylcholine (1-18:1, 2-18:1) <=> cardiolipin (1-18:1, 2-16:1, 3-16:1, 4-18:1) + 1-acylglycerophosphocholine (18:1)  (mitochondrial membrane)

633. MLCL (1-18:1, 2-16:1, 4-18:1):PC (1-18:0, 2-16:1) acyltransferase, mitochondrial membrane (r_2774)
   monolysocardiolipin (1-18:1, 2-16:1, 4-18:1) + phosphatidylcholine (1-18:0, 2-16:1) <=> cardiolipin (1-18:1, 2-16:1, 3-16:1, 4-18:1) + 1-acylglycerophosphocholine (18:0)  (mitochondrial membrane)

634. MLCL (2-16:1, 3-16:1, 4-18:1):PC (1-18:0, 2-18:1) acyltransferase, mitochondrial membrane (r_2666)
   monolysocardiolipin (2-16:1, 3-16:1, 4-18:1) + phosphatidylcholine (1-18:0, 2-18:1) <=> cardiolipin (1-18:1, 2-16:1, 3-16:1, 4-18:1) + 1-acylglycerophosphocholine (18:0)  (mitochondrial membrane)

635. MLCL (2-16:1, 3-16:1, 4-18:1):PC (1-16:1, 2-18:1) acyltransferase, mitochondrial membrane (r_2665)
   monolysocardiolipin (2-16:1, 3-16:1, 4-18:1) + phosphatidylcholine (1-16:1, 2-18:1) <=> cardiolipin (1-18:1, 2-16:1, 3-16:1, 4-18:1) + 1-acylglycerophosphocholine (16:1)  (mitochondrial membrane)

636. MLCL (2-16:1, 3-16:1, 4-18:1):PC (1-16:0, 2-18:1) acyltransferase, mitochondrial membrane (r_2664)
   monolysocardiolipin (2-16:1, 3-16:1, 4-18:1) + phosphatidylcholine (1-16:0, 2-18:1) <=> cardiolipin (1-18:1, 2-16:1, 3-16:1, 4-18:1) + 1-acylglycerophosphocholine (16:0)  (mitochondrial membrane)

637. MLCL (1-18:1, 2-16:1, 4-18:1):PC (1-18:1, 2-16:1) acyltransferase, mitochondrial membrane (r_2775)
   monolysocardiolipin (1-18:1, 2-16:1, 4-18:1) + phosphatidylcholine (1-18:1, 2-16:1) <=> cardiolipin (1-18:1, 2-16:1, 3-16:1, 4-18:1) + 1-acylglycerophosphocholine (18:1)  (mitochondrial membrane)

638. MLCL (1-18:1, 2-16:1, 4-18:1):PC (1-16:1, 2-16:1) acyltransferase, mitochondrial membrane (r_2773)
   monolysocardiolipin (1-18:1, 2-16:1, 4-18:1) + phosphatidylcholine (1-16:1, 2-16:1) <=> cardiolipin (1-18:1, 2-16:1, 3-16:1, 4-18:1) + 1-acylglycerophosphocholine (16:1)  (mitochondrial membrane)

639. MLCL (1-18:1, 2-16:1, 4-18:1):PC (1-16:0, 2-16:1) acyltransferase, mitochondrial membrane (r_2772)
   monolysocardiolipin (1-18:1, 2-16:1, 4-18:1) + phosphatidylcholine (1-16:0, 2-16:1) <=> cardiolipin (1-18:1, 2-16:1, 3-16:1, 4-18:1) + 1-acylglycerophosphocholine (16:0)  (mitochondrial membrane)

640. lysoPC acyltransferase (1-16:0, 2-16:1), mitochondrial membrane (r_2812)
   1-acylglycerophosphocholine (16:0) + palmitoleoyl-CoA => phosphatidylcholine (1-16:0, 2-16:1) + CoA  (mitochondrial membrane)

641. MLCL (1-16:1, 2-18:1, 4-18:1):PC (1-16:0, 2-16:1) acyltransferase, mitochondrial membrane (r_2804)
   monolysocardiolipin (1-16:1, 2-18:1, 4-18:1) + phosphatidylcholine (1-16:0, 2-16:1) <=> cardiolipin (1-16:1, 2-18:1, 3-16:1, 4-18:1) + 1-acylglycerophosphocholine (16:0)  (mitochondrial membrane)

642. MLCL (1-16:1, 2-18:1, 4-18:1):PC (1-16:1, 2-16:1) acyltransferase, mitochondrial membrane (r_2805)
   monolysocardiolipin (1-16:1, 2-18:1, 4-18:1) + phosphatidylcholine (1-16:1, 2-16:1) <=> cardiolipin (1-16:1, 2-18:1, 3-16:1, 4-18:1) + 1-acylglycerophosphocholine (16:1)  (mitochondrial membrane)

643. MLCL (1-16:1, 2-18:1, 4-18:1):PC (1-18:1, 2-16:1) acyltransferase, mitochondrial membrane (r_2807)
   monolysocardiolipin (1-16:1, 2-18:1, 4-18:1) + phosphatidylcholine (1-18:1, 2-16:1) <=> cardiolipin (1-16:1, 2-18:1, 3-16:1, 4-18:1) + 1-acylglycerophosphocholine (18:1)  (mitochondrial membrane)

644. MLCL (1-16:1, 2-18:1, 4-18:1):PC (1-18:0, 2-16:1) acyltransferase, mitochondrial membrane (r_2806)
   monolysocardiolipin (1-16:1, 2-18:1, 4-18:1) + phosphatidylcholine (1-18:0, 2-16:1) <=> cardiolipin (1-16:1, 2-18:1, 3-16:1, 4-18:1) + 1-acylglycerophosphocholine (18:0)  (mitochondrial membrane)

645. MLCL (2-18:1, 3-16:1, 4-18:1):PC (1-16:0, 2-16:1) acyltransferase, mitochondrial membrane (r_2708)
   monolysocardiolipin (2-18:1, 3-16:1, 4-18:1) + phosphatidylcholine (1-16:0, 2-16:1) <=> cardiolipin (1-16:1, 2-18:1, 3-16:1, 4-18:1) + 1-acylglycerophosphocholine (16:0)  (mitochondrial membrane)

646. MLCL (2-18:1, 3-16:1, 4-18:1):PC (1-16:1, 2-16:1) acyltransferase, mitochondrial membrane (r_2709)
   monolysocardiolipin (2-18:1, 3-16:1, 4-18:1) + phosphatidylcholine (1-16:1, 2-16:1) <=> cardiolipin (1-16:1, 2-18:1, 3-16:1, 4-18:1) + 1-acylglycerophosphocholine (16:1)  (mitochondrial membrane)

647. MLCL (2-18:1, 3-16:1, 4-18:1):PC (1-18:1, 2-16:1) acyltransferase, mitochondrial membrane (r_2711)
   monolysocardiolipin (2-18:1, 3-16:1, 4-18:1) + phosphatidylcholine (1-18:1, 2-16:1) <=> cardiolipin (1-16:1, 2-18:1, 3-16:1, 4-18:1) + 1-acylglycerophosphocholine (18:1)  (mitochondrial membrane)

648. MLCL (2-18:1, 3-16:1, 4-18:1):PC (1-18:0, 2-16:1) acyltransferase, mitochondrial membrane (r_2710)
   monolysocardiolipin (2-18:1, 3-16:1, 4-18:1) + phosphatidylcholine (1-18:0, 2-16:1) <=> cardiolipin (1-16:1, 2-18:1, 3-16:1, 4-18:1) + 1-acylglycerophosphocholine (18:0)  (mitochondrial membrane)

649. lysoPC acyltransferase (1-18:0, 2-16:1), mitochondrial membrane (r_2816)
   1-acylglycerophosphocholine (18:0) + palmitoleoyl-CoA => phosphatidylcholine (1-18:0, 2-16:1) + CoA  (mitochondrial membrane)

650. MLCL (2-16:1, 3-18:0, 4-16:1):PC (1-18:0, 2-16:1) acyltransferase, mitochondrial membrane (r_2638)
   monolysocardiolipin (2-16:1, 3-18:0, 4-16:1) + phosphatidylcholine (1-18:0, 2-16:1) <=> cardiolipin (1-16:1, 2-16:1, 3-18:0, 4-16:1) + 1-acylglycerophosphocholine (18:0)  (mitochondrial membrane)

651. MLCL (2-16:1, 3-18:0, 4-16:1):PC (1-16:1, 2-16:1) acyltransferase, mitochondrial membrane (r_2637)
   monolysocardiolipin (2-16:1, 3-18:0, 4-16:1) + phosphatidylcholine (1-16:1, 2-16:1) <=> cardiolipin (1-16:1, 2-16:1, 3-18:0, 4-16:1) + 1-acylglycerophosphocholine (16:1)  (mitochondrial membrane)

652. MLCL (2-16:1, 3-18:0, 4-16:1):PC (1-16:0, 2-16:1) acyltransferase, mitochondrial membrane (r_2636)
   monolysocardiolipin (2-16:1, 3-18:0, 4-16:1) + phosphatidylcholine (1-16:0, 2-16:1) <=> cardiolipin (1-16:1, 2-16:1, 3-18:0, 4-16:1) + 1-acylglycerophosphocholine (16:0)  (mitochondrial membrane)

653. CL (1-16:1, 2-16:1, 3-18:0, 4-16:1) phospholipase (3-position), mitochondrial membrane (r_2606)
   H2O + cardiolipin (1-16:1, 2-16:1, 3-18:0, 4-16:1) => H+ + stearate + monolysocardiolipin (1-16:1, 2-16:1, 4-16:1)  (mitochondrial membrane)

654. MLCL (1-16:1, 2-16:1, 4-16:1):PC (1-16:0, 2-18:1) acyltransferase, mitochondrial membrane (r_2736)
   monolysocardiolipin (1-16:1, 2-16:1, 4-16:1) + phosphatidylcholine (1-16:0, 2-18:1) <=> cardiolipin (1-16:1, 2-16:1, 3-18:1, 4-16:1) + 1-acylglycerophosphocholine (16:0)  (mitochondrial membrane)

655. MLCL (1-16:1, 2-16:1, 4-16:1):PC (1-18:1, 2-18:1) acyltransferase, mitochondrial membrane (r_2739)
   monolysocardiolipin (1-16:1, 2-16:1, 4-16:1) + phosphatidylcholine (1-18:1, 2-18:1) <=> cardiolipin (1-16:1, 2-16:1, 3-18:1, 4-16:1) + 1-acylglycerophosphocholine (18:1)  (mitochondrial membrane)

656. MLCL (1-16:1, 2-16:1, 4-16:1):PC (1-18:0, 2-18:1) acyltransferase, mitochondrial membrane (r_2738)
   monolysocardiolipin (1-16:1, 2-16:1, 4-16:1) + phosphatidylcholine (1-18:0, 2-18:1) <=> cardiolipin (1-16:1, 2-16:1, 3-18:1, 4-16:1) + 1-acylglycerophosphocholine (18:0)  (mitochondrial membrane)

657. MLCL (2-16:1, 3-18:1, 4-16:1):PC (1-18:1, 2-16:1) acyltransferase, mitochondrial membrane (r_2647)
   monolysocardiolipin (2-16:1, 3-18:1, 4-16:1) + phosphatidylcholine (1-18:1, 2-16:1) <=> cardiolipin (1-16:1, 2-16:1, 3-18:1, 4-16:1) + 1-acylglycerophosphocholine (18:1)  (mitochondrial membrane)

658. MLCL (2-16:1, 3-18:1, 4-16:1):PC (1-18:0, 2-16:1) acyltransferase, mitochondrial membrane (r_2646)
   monolysocardiolipin (2-16:1, 3-18:1, 4-16:1) + phosphatidylcholine (1-18:0, 2-16:1) <=> cardiolipin (1-16:1, 2-16:1, 3-18:1, 4-16:1) + 1-acylglycerophosphocholine (18:0)  (mitochondrial membrane)

659. MLCL (2-16:1, 3-18:1, 4-16:1):PC (1-16:0, 2-16:1) acyltransferase, mitochondrial membrane (r_2644)
   monolysocardiolipin (2-16:1, 3-18:1, 4-16:1) + phosphatidylcholine (1-16:0, 2-16:1) <=> cardiolipin (1-16:1, 2-16:1, 3-18:1, 4-16:1) + 1-acylglycerophosphocholine (16:0)  (mitochondrial membrane)

660. MLCL (2-16:1, 3-18:1, 4-16:1):PC (1-16:1, 2-16:1) acyltransferase, mitochondrial membrane (r_2645)
   monolysocardiolipin (2-16:1, 3-18:1, 4-16:1) + phosphatidylcholine (1-16:1, 2-16:1) <=> cardiolipin (1-16:1, 2-16:1, 3-18:1, 4-16:1) + 1-acylglycerophosphocholine (16:1)  (mitochondrial membrane)

661. MLCL (1-16:1, 2-16:1, 4-16:1):PC (1-16:1, 2-18:1) acyltransferase, mitochondrial membrane (r_2737)
   monolysocardiolipin (1-16:1, 2-16:1, 4-16:1) + phosphatidylcholine (1-16:1, 2-18:1) <=> cardiolipin (1-16:1, 2-16:1, 3-18:1, 4-16:1) + 1-acylglycerophosphocholine (16:1)  (mitochondrial membrane)

662. lysoPC acyltransferase (1-16:1, 2-18:1), mitochondrial membrane (r_2815)
   1-acylglycerophosphocholine (16:1) + oleoyl-CoA => phosphatidylcholine (1-16:1, 2-18:1) + CoA  (mitochondrial membrane)

663. MLCL (1-16:1, 2-18:1, 4-16:1):PC (1-16:1, 2-18:1) acyltransferase, mitochondrial membrane (r_2801)
   monolysocardiolipin (1-16:1, 2-18:1, 4-16:1) + phosphatidylcholine (1-16:1, 2-18:1) <=> cardiolipin (1-16:1, 2-18:1, 3-18:1, 4-16:1) + 1-acylglycerophosphocholine (16:1)  (mitochondrial membrane)

664. MLCL (1-16:1, 2-18:1, 4-16:1):PC (1-16:0, 2-18:1) acyltransferase, mitochondrial membrane (r_2800)
   monolysocardiolipin (1-16:1, 2-18:1, 4-16:1) + phosphatidylcholine (1-16:0, 2-18:1) <=> cardiolipin (1-16:1, 2-18:1, 3-18:1, 4-16:1) + 1-acylglycerophosphocholine (16:0)  (mitochondrial membrane)

665. MLCL (1-16:1, 2-18:1, 4-16:1):PC (1-18:1, 2-18:1) acyltransferase, mitochondrial membrane (r_2803)
   monolysocardiolipin (1-16:1, 2-18:1, 4-16:1) + phosphatidylcholine (1-18:1, 2-18:1) <=> cardiolipin (1-16:1, 2-18:1, 3-18:1, 4-16:1) + 1-acylglycerophosphocholine (18:1)  (mitochondrial membrane)

666. MLCL (2-18:1, 3-18:1, 4-16:1):PC (1-18:0, 2-16:1) acyltransferase, mitochondrial membrane (r_2694)
   monolysocardiolipin (2-18:1, 3-18:1, 4-16:1) + phosphatidylcholine (1-18:0, 2-16:1) <=> cardiolipin (1-16:1, 2-18:1, 3-18:1, 4-16:1) + 1-acylglycerophosphocholine (18:0)  (mitochondrial membrane)

667. MLCL (2-18:1, 3-18:1, 4-16:1):PC (1-18:1, 2-16:1) acyltransferase, mitochondrial membrane (r_2695)
   monolysocardiolipin (2-18:1, 3-18:1, 4-16:1) + phosphatidylcholine (1-18:1, 2-16:1) <=> cardiolipin (1-16:1, 2-18:1, 3-18:1, 4-16:1) + 1-acylglycerophosphocholine (18:1)  (mitochondrial membrane)

668. MLCL (2-18:1, 3-18:1, 4-16:1):PC (1-16:0, 2-16:1) acyltransferase, mitochondrial membrane (r_2692)
   monolysocardiolipin (2-18:1, 3-18:1, 4-16:1) + phosphatidylcholine (1-16:0, 2-16:1) <=> cardiolipin (1-16:1, 2-18:1, 3-18:1, 4-16:1) + 1-acylglycerophosphocholine (16:0)  (mitochondrial membrane)

669. MLCL (2-18:1, 3-18:1, 4-16:1):PC (1-16:1, 2-16:1) acyltransferase, mitochondrial membrane (r_2693)
   monolysocardiolipin (2-18:1, 3-18:1, 4-16:1) + phosphatidylcholine (1-16:1, 2-16:1) <=> cardiolipin (1-16:1, 2-18:1, 3-18:1, 4-16:1) + 1-acylglycerophosphocholine (16:1)  (mitochondrial membrane)

670. MLCL (1-16:1, 2-18:1, 4-16:1):PC (1-18:0, 2-18:1) acyltransferase, mitochondrial membrane (r_2802)
   monolysocardiolipin (1-16:1, 2-18:1, 4-16:1) + phosphatidylcholine (1-18:0, 2-18:1) <=> cardiolipin (1-16:1, 2-18:1, 3-18:1, 4-16:1) + 1-acylglycerophosphocholine (18:0)  (mitochondrial membrane)

671. lysoPC acyltransferase (1-18:0, 2-18:1), mitochondrial membrane (r_2817)
   1-acylglycerophosphocholine (18:0) + oleoyl-CoA => phosphatidylcholine (1-18:0, 2-18:1) + CoA  (mitochondrial membrane)

672. MLCL (1-16:1, 2-18:1, 4-18:1):PC (1-18:0, 2-18:1) acyltransferase, mitochondrial membrane (r_2810)
   monolysocardiolipin (1-16:1, 2-18:1, 4-18:1) + phosphatidylcholine (1-18:0, 2-18:1) <=> 1-acylglycerophosphocholine (18:0) + cardiolipin (1-16:1, 2-18:1, 3-18:1, 4-18:1)  (mitochondrial membrane)

673. MLCL (1-16:0, 2-16:1, 4-16:1):PC (1-18:0, 2-18:1) acyltransferase, mitochondrial membrane (r_2722)
   monolysocardiolipin (1-16:0, 2-16:1, 4-16:1) + phosphatidylcholine (1-18:0, 2-18:1) <=> cardiolipin (1-16:0, 2-16:1, 3-18:1, 4-16:1) + 1-acylglycerophosphocholine (18:0)  (mitochondrial membrane)

674. MLCL (1-16:0, 2-16:1, 4-16:1):PC (1-18:1, 2-18:1) acyltransferase, mitochondrial membrane (r_2723)
   monolysocardiolipin (1-16:0, 2-16:1, 4-16:1) + phosphatidylcholine (1-18:1, 2-18:1) <=> cardiolipin (1-16:0, 2-16:1, 3-18:1, 4-16:1) + 1-acylglycerophosphocholine (18:1)  (mitochondrial membrane)

675. MLCL (1-16:0, 2-16:1, 4-16:1):PC (1-16:0, 2-18:1) acyltransferase, mitochondrial membrane (r_2720)
   monolysocardiolipin (1-16:0, 2-16:1, 4-16:1) + phosphatidylcholine (1-16:0, 2-18:1) <=> cardiolipin (1-16:0, 2-16:1, 3-18:1, 4-16:1) + 1-acylglycerophosphocholine (16:0)  (mitochondrial membrane)

676. MLCL (1-16:0, 2-16:1, 4-16:1):PC (1-16:1, 2-18:1) acyltransferase, mitochondrial membrane (r_2721)
   monolysocardiolipin (1-16:0, 2-16:1, 4-16:1) + phosphatidylcholine (1-16:1, 2-18:1) <=> cardiolipin (1-16:0, 2-16:1, 3-18:1, 4-16:1) + 1-acylglycerophosphocholine (16:1)  (mitochondrial membrane)

677. CL (1-16:0, 2-16:1, 3-18:1, 4-16:1) phospholipase (1-position), mitochondrial membrane (r_2587)
   H2O + cardiolipin (1-16:0, 2-16:1, 3-18:1, 4-16:1) => H+ + palmitate + monolysocardiolipin (2-16:1, 3-18:1, 4-16:1)  (mitochondrial membrane)

678. MLCL (2-16:1, 3-18:1, 4-16:1):PC (1-16:1, 2-18:1) acyltransferase, mitochondrial membrane (r_2649)
   monolysocardiolipin (2-16:1, 3-18:1, 4-16:1) + phosphatidylcholine (1-16:1, 2-18:1) <=> cardiolipin (1-18:1, 2-16:1, 3-18:1, 4-16:1) + 1-acylglycerophosphocholine (16:1)  (mitochondrial membrane)

679. MLCL (2-16:1, 3-18:1, 4-16:1):PC (1-16:0, 2-18:1) acyltransferase, mitochondrial membrane (r_2648)
   monolysocardiolipin (2-16:1, 3-18:1, 4-16:1) + phosphatidylcholine (1-16:0, 2-18:1) <=> cardiolipin (1-18:1, 2-16:1, 3-18:1, 4-16:1) + 1-acylglycerophosphocholine (16:0)  (mitochondrial membrane)

680. MLCL (1-18:1, 2-16:1, 4-16:1):PC (1-16:0, 2-18:1) acyltransferase, mitochondrial membrane (r_2768)
   monolysocardiolipin (1-18:1, 2-16:1, 4-16:1) + phosphatidylcholine (1-16:0, 2-18:1) <=> cardiolipin (1-18:1, 2-16:1, 3-18:1, 4-16:1) + 1-acylglycerophosphocholine (16:0)  (mitochondrial membrane)

681. MLCL (2-16:1, 3-18:1, 4-16:1):PC (1-18:0, 2-18:1) acyltransferase, mitochondrial membrane (r_2650)
   monolysocardiolipin (2-16:1, 3-18:1, 4-16:1) + phosphatidylcholine (1-18:0, 2-18:1) <=> cardiolipin (1-18:1, 2-16:1, 3-18:1, 4-16:1) + 1-acylglycerophosphocholine (18:0)  (mitochondrial membrane)

682. MLCL (2-16:1, 3-18:1, 4-16:1):PC (1-18:1, 2-18:1) acyltransferase, mitochondrial membrane (r_2651)
   monolysocardiolipin (2-16:1, 3-18:1, 4-16:1) + phosphatidylcholine (1-18:1, 2-18:1) <=> cardiolipin (1-18:1, 2-16:1, 3-18:1, 4-16:1) + 1-acylglycerophosphocholine (18:1)  (mitochondrial membrane)

683. MLCL (1-18:1, 2-16:1, 4-16:1):PC (1-16:1, 2-18:1) acyltransferase, mitochondrial membrane (r_2769)
   monolysocardiolipin (1-18:1, 2-16:1, 4-16:1) + phosphatidylcholine (1-16:1, 2-18:1) <=> cardiolipin (1-18:1, 2-16:1, 3-18:1, 4-16:1) + 1-acylglycerophosphocholine (16:1)  (mitochondrial membrane)